# Cardiolipin Biosynthesis CL(18:0/22:5(4Z,7Z,10Z,13Z,16Z)/16:0/18:1(9Z)) (SMP0290776)

Organism: Mus musculus
Category: Metabolite Pathway / Metabolic

## Reactions among these elements
1. Dihydroxyacetone phosphate + NADH => Glycerol 3-phosphate + NAD; enzyme: Glycerol-3-phosphate dehydrogenase [NAD(+)], cytoplasmic (Gpd1)
2. LysoPA(18:0/0:0) + Osbondoyl-CoA => PA(18:0/22:5(4Z,7Z,10Z,13Z,16Z)) + Coenzyme A; enzyme: 1-Acyl-sn-glycerol-3-phosphate acyltransferase epsilon (Agpat5)
3. Cytidine triphosphate + PA(18:0/22:5(4Z,7Z,10Z,13Z,16Z)) => Pyrophosphate + CDP-DG(18:0/22:5(4Z,7Z,10Z,13Z,16Z)); enzyme: Phosphatidate cytidylyltransferase 2 (Cds2)
4. CDP-DG(18:0/22:5(4Z,7Z,10Z,13Z,16Z)) + Glycerol 3-phosphate => PGP(18:0/22:5(4Z,7Z,10Z,13Z,16Z)) + Cytidine monophosphate; enzyme: CDP-diacylglycerol--glycerol-3-phosphate 3-phosphatidyltransferase, mitochondrial (Pgs1)

## Proteins
Glycerol-3-phosphate dehydrogenase [NAD(+)], cytoplasmic (Gpd1, P13707); Glycerol-3-phosphate dehydrogenase [NAD(+)], cytoplasmic (Gpd1, Q5DTS5); 1-Acyl-sn-glycerol-3-phosphate acyltransferase epsilon (Agpat5, Q9D1E8); 1-acyl-sn-glycerol-3-phosphate acyltransferase epsilon (Agpat5, Q8CGN6); Phosphatidate cytidylyltransferase 2 (Cds2, Q99L43); Phosphatidate cytidylyltransferase 2 (Cds2, Q6NSU1); CDP-diacylglycerol--glycerol-3-phosphate 3-phosphatidyltransferase, mitochondrial (Pgs1, Q8BHF7); CDP-diacylglycerol--glycerol-3-phosphate 3-phosphatidyltransferase, mitochondrial (Pgs1, Q8R4R7); Phosphatidylglycerophosphatase and protein-tyrosine phosphatase 1 (Ptpmt1, Q66GT5); Phosphatidylglycerophosphatase and protein-tyrosine phosphatase 1 (Ptpmt1, Q9D622); Glycerol-3-phosphate acyltransferase; Cardiolipin synthase

## Genes in the diagram
Gpam, Crls1

## Metabolites
CDP-DG(16:0/18:1(9Z)); CDP-DG(18:0/22:5(4Z,7Z,10Z,13Z,16Z)); Coenzyme A; Cytidine monophosphate; Cytidine triphosphate; Dihydroxyacetone phosphate; Glycerol 3-phosphate; Heptadecanoyl-CoA; Hydrogen Ion; LysoPA(18:0/0:0); NAD; NADH; Osbondoyl-CoA; PA(18:0/22:5(4Z,7Z,10Z,13Z,16Z)); PG(16:0/16:0); PGP(18:0/22:5(4Z,7Z,10Z,13Z,16Z)); Phosphate; Pyrophosphate; Water

## Description
Cardiolipin (CL) is an important component of the inner mitochondrial membrane where it constitutes about 20% of the total lipid composition. It is essential for the optimal function of numerous enzymes that are involved in mitochondrial energy metabolism (Wikipedia). Cardiolipin biosynthesis occurs mainly in the mitochondria, but there also exists an alternative synthesis route for CDP-diacylglycerol that takes place in the endoplasmic reticulum. This second route may supplement this pathway. All membrane-localized enzymes are coloured dark green in the image. First, dihydroxyacetone phosphate (or glycerone phosphate) from glycolysis is used by the cytosolic enzyme glycerol-3-phosphate dehydrogenase [NAD(+)] to synthesize sn-glycerol 3-phosphate. Second, the mitochondrial outer membrane enzyme glycerol-3-phosphate acyltransferase esterifies an acyl-group to the sn-1 position of sn-glycerol 3-phosphate to form 1-acyl-sn-glycerol 3-phosphate (lysophosphatidic acid or LPA). Third, the enzyme 1-acyl-sn-glycerol-3-phosphate acyltransferase converts LPA into phosphatidic acid (PA or 1,2-diacyl-sn-glycerol 3-phosphate) by esterifying an acyl-group to the sn-2 position of the glycerol backbone. PA is then transferred to the inner mitochondrial membrane to continue cardiolipin synthesis. Fourth, magnesium-dependent phosphatidate cytidylyltransferase catalyzes the conversion of PA into CDP-diacylglycerol. Fifth, CDP-diacylglycerol--glycerol-3-phosphate 3-phosphatidyltransferase synthesizes phosphatidylglycerophosphate (PGP). Sixth, phosphatidylglycerophosphatase and protein-tyrosine phosphatase dephosphorylates PGP to form phosphatidylglycerol (PG). Last, cardiolipin synthase catalyzes the synthesis of cardiolipin by transferring a phosphatidyl group from a second CDP-diacylglycerol to PG. It requires a divalent metal cation cofactor.

## References
PMID 3027100, PMID 3755721, PMID 3015943, PMID 1721057, PMID 16682971, PMID 16141072